Path2Models BMID000000142152: Glycerolipid metabolism
Organism: Helicobacter pylori (strain F30)
4 reactions and 4 genes.
The model assigns no subsystems; reactions are grouped by the KEGG pathway of their KEGG reaction, so a group may be only a fragment of its pathway. Arrows are two-way because the pipeline did not curate directions.

- a 1,2-diacylglycerol-3-phosphate + CoA <-> 1-acyl-sn-glycerol 3-phosphate + acyl-CoA in the intracellular. acyl-CoA:1-acyl-sn-glycerol-3-phosphate 2-O-acyltransferase (EC 2.3.1.51), encoded by HPF30_0052. KEGG R02241.
- CoA + 1-acyl-sn-glycerol 3-phosphate <-> acyl-CoA + sn-glycerol 3-phosphate(2-) in the intracellular. acyl-CoA:sn-glycerol-3-phosphate 1-O-acyltransferase (EC 2.3.1.15), encoded by HPF30_1093 or HPF30_1379. KEGG R00851.
- H(+) + a 1,2-diacylglycerol-3-phosphate + ADP <-> ATP + 1,2-diacyl-sn-glycerol in the intracellular. ATP:1,2-diacylglycerol 3-phosphotransferase (EC 2.7.1.107), encoded by HPF30_0633. KEGG R02240.
- 1,2-diacyl-sn-glycerol + phosphate <-> a 1,2-diacylglycerol-3-phosphate + H2O in the intracellular. 1,2-diacyl-sn-glycerol 3-phosphate phosphohydrolase (EC 3.1.3.4, 3.1.3.81), encoded by HPF30_0633. KEGG R02239.

Genes: HPF30_0052, HPF30_1093, HPF30_1379, HPF30_0633